# Fatty acid metabolism - Saxibacter everestensis
KEGG pathway sevr01212
Organism: Saxibacter everestensis (Prokaryotes > Bacteria > Actinomycetota > Saxibacter)
Projected from a reference pathway through KEGG orthologs, so not all of it need apply to this organism.
Class: Pathway map

[beta-Oxidation (module M00087, partly present)]
1) Palmitoyl-CoA => trans-Hexadec-2-enoyl-CoA. Palmitoyl-CoA + FAD <=> trans-Hexadec-2-enoyl-CoA + FADH2 (R01279, EC 1.3.3.6, 1.3.8.7). Catalysed by acyl-CoA oxidase: LWF01_08005; acyl-CoA dehydrogenase: LWF01_15710.
2) trans-Hexadec-2-enoyl-CoA <=> (S)-3-Hydroxyhexadecanoyl-CoA. (S)-3-Hydroxyhexadecanoyl-CoA <=> trans-Hexadec-2-enoyl-CoA + H2O (R04738, EC 4.2.1.17). Catalysed by enoyl-CoA hydratase: LWF01_11845.
3) (S)-3-Hydroxyhexadecanoyl-CoA <=> 3-Oxopalmitoyl-CoA. Reaction R04737. No gene is listed for this step.
4) 3-Oxopalmitoyl-CoA <=> Tetradecanoyl-CoA + Acetyl-CoA. Tetradecanoyl-CoA + Acetyl-CoA <=> CoA + 3-Oxopalmitoyl-CoA (R03991, EC 2.3.1.16). Catalysed by acetyl-CoA acyltransferase: LWF01_06225.
5) Tetradecanoyl-CoA => trans-Tetradec-2-enoyl-CoA. Tetradecanoyl-CoA + FAD <=> trans-Tetradec-2-enoyl-CoA + FADH2 (R03990, EC 1.3.3.6, 1.3.8.7). Catalysed by acyl-CoA oxidase: LWF01_08005; acyl-CoA dehydrogenase: LWF01_15710.
6) trans-Tetradec-2-enoyl-CoA <=> (S)-3-Hydroxytetradecanoyl-CoA. (S)-3-Hydroxytetradecanoyl-CoA <=> trans-Tetradec-2-enoyl-CoA + H2O (R04740, EC 4.2.1.17). Catalysed by enoyl-CoA hydratase: LWF01_11845.
7) (S)-3-Hydroxytetradecanoyl-CoA <=> 3-Oxotetradecanoyl-CoA. Reaction R04739. No gene is listed for this step.
8) 3-Oxotetradecanoyl-CoA <=> Lauroyl-CoA + Acetyl-CoA. Lauroyl-CoA + Acetyl-CoA <=> CoA + 3-Oxotetradecanoyl-CoA (R03858, EC 2.3.1.16). Catalysed by acetyl-CoA acyltransferase: LWF01_06225.
9) Lauroyl-CoA => 2-trans-Dodecenoyl-CoA. Lauroyl-CoA + FAD <=> 2-trans-Dodecenoyl-CoA + FADH2 (R03857, EC 1.3.3.6, 1.3.8.7). Catalysed by acyl-CoA oxidase: LWF01_08005; acyl-CoA dehydrogenase: LWF01_15710.
10) 2-trans-Dodecenoyl-CoA <=> (S)-3-Hydroxydodecanoyl-CoA. (S)-3-Hydroxydodecanoyl-CoA <=> 2-trans-Dodecenoyl-CoA + H2O (R04170, EC 4.2.1.17). Catalysed by enoyl-CoA hydratase: LWF01_11845.
11) (S)-3-Hydroxydodecanoyl-CoA <=> 3-Oxododecanoyl-CoA. Reaction R04741. No gene is listed for this step.
12) 3-Oxododecanoyl-CoA <=> Decanoyl-CoA + Acetyl-CoA. Decanoyl-CoA + Acetyl-CoA <=> CoA + 3-Oxododecanoyl-CoA (R04742, EC 2.3.1.16). Catalysed by acetyl-CoA acyltransferase: LWF01_06225.
13) Decanoyl-CoA => trans-Dec-2-enoyl-CoA. Decanoyl-CoA + FAD <=> trans-Dec-2-enoyl-CoA + FADH2 (R04754, EC 1.3.3.6, 1.3.8.7). Catalysed by acyl-CoA oxidase: LWF01_08005; acyl-CoA dehydrogenase: LWF01_15710.
14) trans-Dec-2-enoyl-CoA <=> (S)-Hydroxydecanoyl-CoA. (S)-Hydroxydecanoyl-CoA <=> trans-Dec-2-enoyl-CoA + H2O (R04744, EC 4.2.1.17). Catalysed by enoyl-CoA hydratase: LWF01_11845.
15) (S)-Hydroxydecanoyl-CoA <=> 3-Oxodecanoyl-CoA. Reaction R04743. No gene is listed for this step.
16) 3-Oxodecanoyl-CoA <=> Octanoyl-CoA + Acetyl-CoA. Octanoyl-CoA + Acetyl-CoA <=> CoA + 3-Oxodecanoyl-CoA (R03778, EC 2.3.1.16). Catalysed by acetyl-CoA acyltransferase: LWF01_06225.
17) Octanoyl-CoA => trans-Oct-2-enoyl-CoA. Octanoyl-CoA + FAD <=> trans-Oct-2-enoyl-CoA + FADH2 (R03777, EC 1.3.3.6, 1.3.8.7). Catalysed by acyl-CoA oxidase: LWF01_08005; acyl-CoA dehydrogenase: LWF01_15710.
18) trans-Oct-2-enoyl-CoA <=> (S)-3-Hydroxyoctanoyl-CoA. (S)-3-Hydroxyoctanoyl-CoA <=> trans-Oct-2-enoyl-CoA + H2O (R04746, EC 4.2.1.17). Catalysed by enoyl-CoA hydratase: LWF01_11845.
19) (S)-3-Hydroxyoctanoyl-CoA <=> 3-Oxooctanoyl-CoA. Reaction R04745. No gene is listed for this step.
20) 3-Oxooctanoyl-CoA <=> Hexanoyl-CoA + Acetyl-CoA. Hexanoyl-CoA + Acetyl-CoA <=> CoA + 3-Oxooctanoyl-CoA (R04747, EC 2.3.1.16). Catalysed by acetyl-CoA acyltransferase: LWF01_06225.
21) Hexanoyl-CoA => trans-Hex-2-enoyl-CoA. Hexanoyl-CoA + FAD <=> trans-Hex-2-enoyl-CoA + FADH2 (R04751, EC 1.3.3.6, 1.3.8.7). Catalysed by acyl-CoA oxidase: LWF01_08005; acyl-CoA dehydrogenase: LWF01_15710.
22) trans-Hex-2-enoyl-CoA <=> (S)-Hydroxyhexanoyl-CoA. (S)-Hydroxyhexanoyl-CoA <=> trans-Hex-2-enoyl-CoA + H2O (R04749, EC 4.2.1.17). Catalysed by enoyl-CoA hydratase: LWF01_11845.
23) (S)-Hydroxyhexanoyl-CoA <=> 3-Oxohexanoyl-CoA. Reaction R04748. No gene is listed for this step.
24) 3-Oxohexanoyl-CoA <=> Butanoyl-CoA + Acetyl-CoA. Acetyl-CoA + Butanoyl-CoA <=> CoA + 3-Oxohexanoyl-CoA (R01177, EC 2.3.1.16, 2.3.1.9). Catalysed by acetyl-CoA C-acetyltransferase: LWF01_07995, LWF01_09955, LWF01_17765; acetyl-CoA acyltransferase: LWF01_06225.
25) Butanoyl-CoA <=> Crotonoyl-CoA. Butanoyl-CoA + FAD <=> FADH2 + Crotonoyl-CoA (R01175, EC 1.3.3.6, 1.3.8.7). Catalysed by acyl-CoA oxidase: LWF01_08005; acyl-CoA dehydrogenase: LWF01_15710.
26) Crotonoyl-CoA <=> (S)-3-Hydroxybutanoyl-CoA. (S)-3-Hydroxybutanoyl-CoA <=> Crotonoyl-CoA + H2O (R03026, EC 4.2.1.17). Catalysed by enoyl-CoA hydratase: LWF01_11845.
27) (S)-3-Hydroxybutanoyl-CoA <=> Acetoacetyl-CoA. Reaction R01975. No gene is listed for this step.
28) Acetoacetyl-CoA <=> Acetyl-CoA. 2 Acetyl-CoA <=> CoA + Acetoacetyl-CoA (R00238, EC 2.3.1.16, 2.3.1.9). Catalysed by acetyl-CoA C-acetyltransferase: LWF01_07995, LWF01_09955, LWF01_17765; acetyl-CoA acyltransferase: LWF01_06225.

[Fatty acid biosynthesis, initiation (module M00082, partly present)]
1) Acetyl-CoA => Malonyl-CoA. ATP + Acetyl-CoA + HCO3- <=> ADP + Orthophosphate + Malonyl-CoA (R00742, EC 6.4.1.2). Catalysed by acetyl-CoA/propionyl-CoA/long-chain acyl-CoA carboxylase, biotin carboxylase, biotin carboxyl carrier protein: LWF01_11050.
2) Malonyl-CoA => Malonyl-[acyl-carrier protein]. Malonyl-CoA + Acyl-carrier protein <=> CoA + Malonyl-[acyl-carrier protein] (R01626, EC 2.3.1.39). Catalysed by [acyl-carrier-protein] S-malonyltransferase: LWF01_06600.
3) From the substrate of step 1: Acetyl-CoA => Acetyl-[acyl-carrier protein]. Reaction R01624. No gene is listed for this step.
4) Acetyl-[acyl-carrier protein] + Malonyl-[acyl-carrier protein] => Acetoacetyl-[acp]. Acetyl-[acyl-carrier protein] + Malonyl-[acyl-carrier protein] <=> Acetoacetyl-[acp] + CO2 + Acyl-carrier protein (R04355, EC 2.3.1.179). Catalysed by 3-oxoacyl-[acyl-carrier-protein] synthase II: LWF01_06585.
  Alternative to steps 3-4: Acetyl-CoA + Malonyl-[acyl-carrier protein] => Acetoacetyl-[acp]. Acetyl-CoA + Malonyl-[acyl-carrier protein] <=> Acetoacetyl-[acp] + CoA + CO2 (R10707, EC 2.3.1.180). Catalysed by 3-oxoacyl-[acyl-carrier-protein] synthase III: LWF01_06595.

[Further reactions]
  Acetoacetyl-[acp] => (3R)-3-Hydroxybutanoyl-[acyl-carrier protein]. (3R)-3-Hydroxybutanoyl-[acyl-carrier protein] + NADP+ <=> Acetoacetyl-[acp] + NADPH + H+ (R04533, EC 1.1.1.100). Catalysed by 3-oxoacyl-[acyl-carrier protein] reductase: LWF01_07990, LWF01_08120, LWF01_14310, LWF01_14960, LWF01_15490.
  Butyryl-[acp] + Malonyl-[acyl-carrier protein] => 3-Oxohexanoyl-[acp]. Butyryl-[acp] + Malonyl-[acyl-carrier protein] <=> 3-Oxohexanoyl-[acp] + CO2 + Acyl-carrier protein (R04952, EC 2.3.1.179). Catalysed by 3-oxoacyl-[acyl-carrier-protein] synthase II: LWF01_06585.
  3-Oxohexanoyl-[acp] => (3R)-3-Hydroxyhexanoyl-[acyl-carrier protein]. (3R)-3-Hydroxyhexanoyl-[acyl-carrier protein] + NADP+ <=> 3-Oxohexanoyl-[acp] + NADPH + H+ (R04953, EC 1.1.1.100). Catalysed by 3-oxoacyl-[acyl-carrier protein] reductase: LWF01_07990, LWF01_08120, LWF01_14310, LWF01_14960, LWF01_15490.
  Hexanoyl-[acp] + Malonyl-[acyl-carrier protein] => 3-Oxooctanoyl-[acp]. Hexanoyl-[acp] + Malonyl-[acyl-carrier protein] <=> 3-Oxooctanoyl-[acp] + CO2 + Acyl-carrier protein (R04957, EC 2.3.1.179). Catalysed by 3-oxoacyl-[acyl-carrier-protein] synthase II: LWF01_06585.
  3-Oxooctanoyl-[acp] => (3R)-3-Hydroxyoctanoyl-[acyl-carrier protein]. (3R)-3-Hydroxyoctanoyl-[acyl-carrier protein] + NADP+ <=> 3-Oxooctanoyl-[acp] + NADPH + H+ (R04536, EC 1.1.1.100). Catalysed by 3-oxoacyl-[acyl-carrier protein] reductase: LWF01_07990, LWF01_08120, LWF01_14310, LWF01_14960, LWF01_15490.
  Octanoyl-[acp] + Malonyl-[acyl-carrier protein] => 3-Oxodecanoyl-[acp]. Octanoyl-[acp] + Malonyl-[acyl-carrier protein] <=> 3-Oxodecanoyl-[acp] + CO2 + Acyl-carrier protein (R04960, EC 2.3.1.179). Catalysed by 3-oxoacyl-[acyl-carrier-protein] synthase II: LWF01_06585.
  3-Oxodecanoyl-[acp] => (3R)-3-Hydroxydecanoyl-[acyl-carrier protein]. (3R)-3-Hydroxydecanoyl-[acyl-carrier protein] + NADP+ <=> 3-Oxodecanoyl-[acp] + NADPH (R04534, EC 1.1.1.100). Catalysed by 3-oxoacyl-[acyl-carrier protein] reductase: LWF01_07990, LWF01_08120, LWF01_14310, LWF01_14960, LWF01_15490.
  Decanoyl-[acp] + Malonyl-[acyl-carrier protein] => 3-Oxododecanoyl-[acp]. Decanoyl-[acp] + Malonyl-[acyl-carrier protein] <=> 3-Oxododecanoyl-[acp] + CO2 + Acyl-carrier protein (R04963, EC 2.3.1.179). Catalysed by 3-oxoacyl-[acyl-carrier-protein] synthase II: LWF01_06585.
  3-Oxododecanoyl-[acp] => (3R)-3-Hydroxydodecanoyl-[acyl-carrier protein]. (3R)-3-Hydroxydodecanoyl-[acyl-carrier protein] + NADP+ <=> 3-Oxododecanoyl-[acp] + NADPH + H+ (R04964, EC 1.1.1.100). Catalysed by 3-oxoacyl-[acyl-carrier protein] reductase: LWF01_07990, LWF01_08120, LWF01_14310, LWF01_14960, LWF01_15490.
  Dodecanoyl-[acyl-carrier protein] + Malonyl-[acyl-carrier protein] => 3-Oxotetradecanoyl-[acp]. Dodecanoyl-[acyl-carrier protein] + Malonyl-[acyl-carrier protein] <=> 3-Oxotetradecanoyl-[acp] + CO2 + Acyl-carrier protein (R04726, EC 2.3.1.179). Catalysed by 3-oxoacyl-[acyl-carrier-protein] synthase II: LWF01_06585.
  3-Oxotetradecanoyl-[acp] => (3R)-3-Hydroxytetradecanoyl-[acyl-carrier protein]. (3R)-3-Hydroxytetradecanoyl-[acyl-carrier protein] + NADP+ <=> 3-Oxotetradecanoyl-[acp] + NADPH + H+ (R04566, EC 1.1.1.100). Catalysed by 3-oxoacyl-[acyl-carrier protein] reductase: LWF01_07990, LWF01_08120, LWF01_14310, LWF01_14960, LWF01_15490.
  Tetradecanoyl-[acp] + Malonyl-[acyl-carrier protein] => 3-Oxohexadecanoyl-[acp]. Tetradecanoyl-[acp] + Malonyl-[acyl-carrier protein] <=> 3-Oxohexadecanoyl-[acp] + CO2 + Acyl-carrier protein (R04968, EC 2.3.1.179). Catalysed by 3-oxoacyl-[acyl-carrier-protein] synthase II: LWF01_06585.
  3-Oxohexadecanoyl-[acp] => (3R)-3-Hydroxypalmitoyl-[acyl-carrier protein]. (3R)-3-Hydroxypalmitoyl-[acyl-carrier protein] + NADP+ <=> 3-Oxohexadecanoyl-[acp] + NADPH + H+ (R04543, EC 1.1.1.100). Catalysed by 3-oxoacyl-[acyl-carrier protein] reductase: LWF01_07990, LWF01_08120, LWF01_14310, LWF01_14960, LWF01_15490.
  (6Z,9Z,12Z,15Z,18Z,21Z)-Tetracosahexaenoyl-CoA => (2E,6Z,9Z,12Z,15Z,18Z,21Z)-Tetracosaheptaenoyl-CoA. (6Z,9Z,12Z,15Z,18Z,21Z)-Tetracosahexaenoyl-CoA + Oxygen <=> (2E,6Z,9Z,12Z,15Z,18Z,21Z)-Tetracosaheptaenoyl-CoA + Hydrogen peroxide (R07934, EC 1.3.3.6). Catalysed by acyl-CoA oxidase: LWF01_08005.
  (6Z,9Z,12Z,15Z,18Z)-Tetracosapentaenoyl-CoA => (2E,6Z,9Z,12Z,15Z,18Z)-Tetracosahexaenoyl-CoA. (6Z,9Z,12Z,15Z,18Z)-Tetracosapentaenoyl-CoA + Oxygen <=> (2E,6Z,9Z,12Z,15Z,18Z)-Tetracosahexaenoyl-CoA + Hydrogen peroxide (R07950, EC 1.3.3.6). Catalysed by acyl-CoA oxidase: LWF01_08005.
  Hexadecanoic acid => Palmitoyl-CoA. ATP + Hexadecanoic acid + CoA <=> AMP + Palmitoyl-CoA + Diphosphate (R01280, EC 6.2.1.3). Catalysed by long-chain-fatty-acid---CoA ligase: LWF01_07070, LWF01_09230, LWF01_11335.
  Hexadecanoyl-[acp] => 3-Oxostearoyl-[acp]. Hexadecanoyl-[acp] + Malonyl-[acyl-carrier protein] <=> 3-Oxostearoyl-[acp] + Acyl-carrier protein + CO2 (R07762, EC 2.3.1.179). Catalysed by 3-oxoacyl-[acyl-carrier-protein] synthase II: LWF01_06585.
  3-Oxostearoyl-[acp] => (3R)-3-Hydroxyoctadecanoyl-[acyl-carrier protein]. 3-Oxostearoyl-[acp] + NADPH + H+ <=> (3R)-3-Hydroxyoctadecanoyl-[acyl-carrier protein] + NADP+ (R07763, EC 1.1.1.100). Catalysed by 3-oxoacyl-[acyl-carrier protein] reductase: LWF01_07990, LWF01_08120, LWF01_14310, LWF01_14960, LWF01_15490.

[Modules complete in this genome]
  beta-Oxidation, acyl-CoA synthesis (M00086)
